One subsystem of Path2Models BMID000000142305, a genome-scale metabolic model of [Eubacterium] cylindroides T2-87: 11 reactions and 11 genes.
The model assigns no subsystems; reactions are grouped by the KEGG pathway of their KEGG reaction, so a group may be only a fragment of its pathway. Arrows are two-way because the pipeline did not curate directions.

1. 2-deoxy-D-ribose 1-phosphate 1,5-phosphomutase, EC 5.4.2.7
   2-deoxy-alpha-D-ribose 1-phosphate(2-) <=> 2-deoxy-D-ribofuranose 5-phosphate(2-)  (intracellular)
   Genes: EC1_12390

2. 2-deoxy-D-ribose-5-phosphate acetaldehyde-lyase (D-glyceraldehyde-3-phosphate-forming), EC 4.1.2.4
   D-glyceraldehyde 3-phosphate + acetaldehyde <=> 2-deoxy-D-ribofuranose 5-phosphate(2-)  (intracellular)
   Genes: EC1_18140

3. ATP:D-ribose-5-phosphate diphosphotransferase, EC 2.7.6.1
   H(+) + AMP + 5-phosphoribosyl diphosphate <=> ATP + D-ribose 5-phosphate  (intracellular)
   Genes: EC1_07740

4. D-Ribose 1,5-phosphomutase, EC 5.4.2.2, 5.4.2.7
   alpha-D-ribose 1-phosphate(2-) <=> D-ribose 5-phosphate  (intracellular)
   Genes: EC1_12390 or EC1_09150

5. Sedoheptulose-7-phosphate:D-glyceraldehyde-3-phosphate glycolaldehyde transferase, EC 2.2.1.1
   sedoheptulose 7-phosphate(2-) + D-glyceraldehyde 3-phosphate <=> D-xylulose 5-phosphate(2-) + D-ribose 5-phosphate  (intracellular)
   Genes: EC1_08680 or EC1_08690

6. D-ribose-5-phosphate aldose-ketose-isomerase, EC 5.3.1.20, 5.3.1.6
   D-ribulose 5-phosphate(2-) <=> D-ribose 5-phosphate  (intracellular)
   Genes: EC1_16730

7. D-Ribulose-5-phosphate 3-epimerase, EC 5.1.3.1
   D-xylulose 5-phosphate(2-) <=> D-ribulose 5-phosphate(2-)  (intracellular)
   Genes: EC1_02390

8. D-arabino-hex-3-ulose-6-phosphate formaldehyde-lyase (D-ribulose-5-phosphate-forming), EC 4.1.2.-, 4.1.2.43
   D-ribulose 5-phosphate(2-) + formaldehyde <=> D-arabino-hex-3-ulose 6-phosphate(2-)  (intracellular)
   Genes: EC1_08720

9. D-Fructose 6-phosphate:D-glyceraldehyde-3-phosphate glycolaldehyde transferase, EC 2.2.1.1
   D-xylulose 5-phosphate(2-) + D-erythrose 4-phosphate(2-) <=> D-glyceraldehyde 3-phosphate + beta-D-fructofuranose 6-phosphate(2-)  (intracellular)
   Genes: EC1_08680 or EC1_08690

10. alpha-D-Glucose 6-phosphate ketol-isomerase, EC 5.3.1.9
   beta-D-fructofuranose 6-phosphate(2-) <=> alpha-D-glucose 6-phosphate(2-)  (intracellular)
   Genes: EC1_01640 or EC1_12320

11. alpha-D-Glucose 6-phosphate ketol-isomerase, EC 5.1.3.15, 5.3.1.9
   alpha-D-glucose 6-phosphate(2-) <=> beta-D-glucose 6-phosphate(2-)  (intracellular)
   Genes: EC1_01640 or EC1_12320

Subsystem: Pentose phosphate pathway